Pathway: Arginine and proline metabolism - Helicobacter pylori PeCan4
KEGG pathway hpc00330
Organism: Helicobacter pylori PeCan4 (Prokaryotes > Bacteria > Campylobacterota > Helicobacter)
Genes are placed on KEGG's reference pathway by orthology. The organism may not use every step.
Class: Metabolism > Amino acid metabolism

Proline degradation, proline => glutamate (module M00970, complete in this genome):
Step 1: L-Proline => (S)-1-Pyrroline-5-carboxylate. L-Proline + Quinone <=> (S)-1-Pyrroline-5-carboxylate + Hydroquinone (R01253, EC 1.5.5.2). Catalysed by RHH-type transcriptional regulator, proline utilization regulon repressor / proline dehydrogenase / delta 1-pyrroline-5-carboxylate dehydrogenase: HPPC_00250.
Step 2: (S)-1-Pyrroline-5-carboxylate <=> L-Glutamate 5-semialdehyde. L-Glutamate 5-semialdehyde <=> (S)-1-Pyrroline-5-carboxylate + H2O (R03314). Non-enzymatic.
Step 3: L-Glutamate 5-semialdehyde => L-Glutamate. L-Glutamate 5-semialdehyde + NADP+ + H2O <=> L-Glutamate + NADPH + H+ (R13148, EC 1.2.1.88). Catalysed by RHH-type transcriptional regulator, proline utilization regulon repressor / proline dehydrogenase / delta 1-pyrroline-5-carboxylate dehydrogenase: HPPC_00250.

Polyamine biosynthesis, arginine => agmatine => putrescine => spermidine (module M00133, partly present):
Step 1: L-Arginine => Agmatine. L-Arginine <=> Agmatine + CO2 (R00566, EC 4.1.1.19). Catalysed by arginine decarboxylase: HPPC_05010.
Step 2: Agmatine => Putrescine. Reaction R01157. No gene is listed for this step.
Step 3: New starting compound: S-Adenosyl-L-methionine => S-Adenosylmethioninamine. Reaction R00178. No gene is listed for this step.
Step 4: S-Adenosylmethioninamine + Putrescine => Spermidine. S-Adenosylmethioninamine + Putrescine <=> 5'-Methylthioadenosine + Spermidine (R01920, EC 2.5.1.16). Catalysed by spermidine synthase: speE (HPPC_04215).

Further reactions:
- (S)-1-Pyrroline-5-carboxylate <=> L-Proline. L-Proline + NADP+ <=> (S)-1-Pyrroline-5-carboxylate + NADPH + H+ (R01251, EC 1.5.1.2). Catalysed by pyrroline-5-carboxylate reductase: HPPC_05640.
- (S)-1-Pyrroline-5-carboxylate <=> L-Proline. L-Proline + NAD+ <=> (S)-1-Pyrroline-5-carboxylate + NADH + H+ (R01248, EC 1.5.1.2). Catalysed by pyrroline-5-carboxylate reductase: HPPC_05640.
- L-Arginine => L-Ornithine. L-Arginine + H2O <=> L-Ornithine + Urea (R00551, EC 3.5.3.1). Catalysed by arginase: HPPC_07545.
- 4-Guanidinobutanamide => 4-Guanidinobutanoate. 4-Guanidinobutanamide + H2O <=> 4-Guanidinobutanoate + Ammonia (R03180, EC 3.5.1.4). Catalysed by amidase: amiE (HPPC_01490).
- Agmatine => N-Carbamoylputrescine. Agmatine + H2O <=> N-Carbamoylputrescine + Ammonia (R01416, EC 3.5.3.12). Catalysed by agmatine deiminase: HPPC_00225.
- N-Carbamoylputrescine => Putrescine. N-Carbamoylputrescine + H2O <=> Putrescine + CO2 + Ammonia (R01152, EC 3.5.1.53). Catalysed by N-carbamoylputrescine amidase: HPPC_03835.
- Agmatine => N1-[(S)-3-amino-3-carboxypropyl]agmatine. N1-[(S)-3-amino-3-carboxypropyl]agmatine + NADP+ + H2O <=> Agmatine + L-Aspartate 4-semialdehyde + NADPH + H+ (R13291, EC 1.5.1.55). Catalysed by carboxyaminopropylagmatine dehydrogenase: HPPC_07395.
- N1-[(S)-3-amino-3-carboxypropyl]agmatine => N1-(3-Aminopropyl)agmatine. N1-[(S)-3-amino-3-carboxypropyl]agmatine <=> N1-(3-Aminopropyl)agmatine + CO2 (R13284, EC 4.1.1.127). Catalysed by carboxyaminopropylagmatine decarboxylase: HPPC_00100.
- L-Glutamate 5-semialdehyde => L-Glutamate. L-Glutamate 5-semialdehyde + NAD+ + H2O <=> L-Glutamate + NADH + H+ (R00245, EC 1.2.1.88). Catalysed by RHH-type transcriptional regulator, proline utilization regulon repressor / proline dehydrogenase / delta 1-pyrroline-5-carboxylate dehydrogenase: HPPC_00250.
- (S)-1-Pyrroline-5-carboxylate => L-Glutamate. (S)-1-Pyrroline-5-carboxylate + NAD+ + 2 H2O <=> L-Glutamate + NADH + H+ (R00707, EC 1.2.1.88). Catalysed by RHH-type transcriptional regulator, proline utilization regulon repressor / proline dehydrogenase / delta 1-pyrroline-5-carboxylate dehydrogenase: HPPC_00250.
- L-1-Pyrroline-3-hydroxy-5-carboxylate => Hydroxyproline. Hydroxyproline + NAD+ <=> L-1-Pyrroline-3-hydroxy-5-carboxylate + NADH + H+ (R03291, EC 1.5.1.2). Catalysed by pyrroline-5-carboxylate reductase: HPPC_05640.
- L-1-Pyrroline-3-hydroxy-5-carboxylate => Hydroxyproline. Hydroxyproline + NADP+ <=> L-1-Pyrroline-3-hydroxy-5-carboxylate + NADPH + H+ (R03293, EC 1.5.1.2). Catalysed by pyrroline-5-carboxylate reductase: HPPC_05640.
- L-4-Hydroxyglutamate semialdehyde => L-erythro-4-Hydroxyglutamate. L-erythro-4-Hydroxyglutamate + NADH + H+ <=> L-4-Hydroxyglutamate semialdehyde + NAD+ + H2O (R05051, EC 1.2.1.88). Catalysed by RHH-type transcriptional regulator, proline utilization regulon repressor / proline dehydrogenase / delta 1-pyrroline-5-carboxylate dehydrogenase: HPPC_00250.
- L-erythro-4-Hydroxyglutamate => (4R)-4-Hydroxy-2-oxoglutarate. L-erythro-4-Hydroxyglutamate + 2-Oxoglutarate <=> (4R)-4-Hydroxy-2-oxoglutarate + L-Glutamate (R05052, EC 2.6.1.1). Catalysed by aspartate aminotransferase: HPPC_03440.
- L-1-Pyrroline-3-hydroxy-5-carboxylate => L-erythro-4-Hydroxyglutamate. L-1-Pyrroline-3-hydroxy-5-carboxylate + NAD+ + 2 H2O <=> L-erythro-4-Hydroxyglutamate + NADH + H+ (R04444, EC 1.2.1.88). Catalysed by RHH-type transcriptional regulator, proline utilization regulon repressor / proline dehydrogenase / delta 1-pyrroline-5-carboxylate dehydrogenase: HPPC_00250.
- L-1-Pyrroline-3-hydroxy-5-carboxylate => L-erythro-4-Hydroxyglutamate. L-1-Pyrroline-3-hydroxy-5-carboxylate + NADP+ + 2 H2O <=> L-erythro-4-Hydroxyglutamate + NADPH + H+ (R04445, EC 1.2.1.88). Catalysed by RHH-type transcriptional regulator, proline utilization regulon repressor / proline dehydrogenase / delta 1-pyrroline-5-carboxylate dehydrogenase: HPPC_00250.

Modules complete in this genome:
- Proline degradation, proline => glutamate (M00970)
